Results_151012_ethanol_0.25_iMM904_NADcorrected_1127_FTHFLm_YPEtoh_g_m_n_c (tlawrence3/Tasmanian-Devil): Glutamate metabolism
Organism: Saccharomyces cerevisiae S288C
7 reactions and 7 genes.
The model file names no subsystems; reactions are grouped by the subsystem or pathway that their identifiers have in BiGG, VMH, KEGG or MetaCyc, so a group may be only a fragment of its pathway.

1. 1 pyrroline 5 carboxylate dehydrogenase  mitochondrial (R_P5CDm), EC 1.2.1.88, 1.5.1.12
   1 Pyrroline 5 carboxylate => L_Glutamate  (mitochondrion)

2. Chitin synthase (R_CHTNS)
   UDP N acetyl D galactosamine => Chitin monomer + UMP  (cytosol)
   Genes: CHS1 [YNL192W] or CHS2 [YBR038W] or CHS3 [YBR023C]

3. UDP N acetylglucosamine diphosphorylase (R_UDPACGLP), EC 2.7.7.23
   N Acetyl D glucosamine 1 phosphate + UMP <=> UDP N acetyl D galactosamine  (cytosol)
   Genes: QRI1 [YDL103C]

4. Glutamine synthetase (R_GLNS), EC 6.3.1.2
   L_Glutamate => L_Glutamine  (cytosol)
   Genes: GLN1 [YPR035W]

5. Glutaminase (R_GLUN), EC 1.4.1.13, 1.4.7.1, 3.5.1.2
   L_Glutamine => L_Glutamate  (cytosol)

6. Glutamate Decarboxylase (R_GLUDC), EC 4.1.1.15
   L_Glutamate => 4_Aminobutanoate + CO2  (cytosol)
   Genes: GAD1 [YMR250W]

7. Glutamate dehydrogenase  NAD (R_GLUDxi), EC 1.4.1.2, 1.4.1.3, 1.4.1.4
   L_Glutamate => 2_Oxoglutarate  (cytosol)
   Genes: GDH2 [YDL215C]